Sulfur cycle - Helicobacter pylori SNT49
KEGG pathway hen01320
Organism: Helicobacter pylori SNT49 (Prokaryotes > Bacteria > Campylobacterota > Helicobacter)
Derived from the reference map by orthology, which does not show that the pathway is active here.
Class: Pathway map

Reactions
- Hydrogen sulfide => L-Cysteine. O-Acetyl-L-serine + Hydrogen sulfide <=> L-Cysteine + Acetate (R00897, EC 2.5.1.47). Catalysed by cysteine synthase: HPSNT_00710.

Modules complete in this genome
- Cysteine biosynthesis, serine => cysteine (M00021)
